One subsystem of 1380767.3 (emmamglass/Bacterial_Pathogens_GENRE_Database), a genome-scale metabolic model of Campylobacter jejuni subsp. jejuni 00-2426: 16 reactions and 9 genes.
The model file names no subsystems; reactions are grouped by the subsystem or pathway that their identifiers have in BiGG, VMH, KEGG or MetaCyc, so a group may be only a fragment of its pathway.
Gene identifiers with a prefix, such as cje:Cj0575, appear to be sequence matches in KEGG and can belong to other species.

1. (S)-2-acetolactate pyruvate-lyase (carboxylating), EC 2.2.1.6, 4.1.3.18
   2 Pyruvate + H+ → CO2 + (2S)-2-hydroxy-2-methyl-3-oxobutanoate  (cytosol)
   Genes: cje:Cj0575 or cje:Cj0574

2. (R)-2,3-Dihydroxy-3-methylbutanoate:NADP+ oxidoreductase (isomerizing), EC 1.1.1.86
   NADPH + H+ + (2S)-2-hydroxy-2-methyl-3-oxobutanoate ⇌ (2R)-2,3-dihydroxy-3-methylbutanoate + NADP  (cytosol)
   Genes: cje:Cj0632

3. (R)-2,3-Dihydroxy-3-methylbutanoate hydro-lyase, EC 4.2.1.9
   (2R)-2,3-dihydroxy-3-methylbutanoate → H2O + 3-Methyl-2-oxobutanoate  (cytosol)
   Genes: cje:Cj0013

4. 2-Isopropylmalate Synthase, EC 2.3.3.13, 4.1.3.12
   H2O + Acetyl-CoA + 3-Methyl-2-oxobutanoate → 2-Isopropylmalate + CoA + H+  (cytosol)
   Genes: cje:Cj0544 or cje:Cj1719c

5. Isopropylmalate Isomerase, EC 4.2.1.33
   2-Isopropylmalate ⇌ 2-Isopropylmaleate + H2O  (cytosol)
   Genes: cjej:N564_01713 or cje:Cj1716c

6. Isopropylmalate Isomerase, EC 4.2.1.33
   3-Isopropylmalate ⇌ H2O + 2-Isopropylmaleate  (cytosol)
   Genes: cjej:N564_01713 or cje:Cj1716c

7. (S)-2-Acetolactate methylmutase, EC 1.1.1.86, 5.4.99.3
   (2S)-2-hydroxy-2-methyl-3-oxobutanoate ⇌ 2-Oxo-3-hydroxyisovalerate  (cytosol)
   Genes: cje:Cj0632

8. (R)-2,3-Dihydroxy-3-methylbutanoate:NADP+ oxidoreductase, EC 1.1.1.86
   NADP + 2,3-Dihydroxy-isovalerate ⇌ NADPH + H+ + 2-Oxo-3-hydroxyisovalerate  (cytosol)
   Genes: cje:Cj0632

9. (R)-2,3-Dihydroxy-3-methylpentanoate:NADP+ oxidoreductase, EC 1.1.1.86
   2,3-Dihydroxy-3-methylvalerate + NADP ⇌ NADPH + H+ + (R)-3-Hydroxy-3-methyl-2-oxopentanoate  (cytosol)
   Genes: cje:Cj0632

10. (S)-2-Aceto-2-hydroxybutanoate:NADP+ oxidoreductase (isomerizing), EC 1.1.1.86, 5.4.99.3
   2-Aceto-2-hydroxybutanoate ⇌ (R)-3-Hydroxy-3-methyl-2-oxopentanoate  (cytosol)
   Genes: cje:Cj0632

11. (2R,3S)-3-isopropylmalate:NAD+ oxidoreductase, EC 1.1.1.85
   3-Isopropylmalate + NAD ⇌ 2-isopropyl-3-oxosuccinate + NADH + H+  (cytosol)
   Genes: cje:Cj1718c

12. Dihydroxy-Acid Dehydratase, EC 4.2.1.9
   2,3-Dihydroxy-3-methylvalerate → H2O + 3MOP  (cytosol)
   Genes: cje:Cj0013

13. (R)-2-Methylmalate Hydro-Lyase, EC 4.2.1.35
   D-Citramalate ⇌ H2O + Citraconate  (cytosol)
   Genes: cjej:N564_01713 or cje:Cj1716c

14. 2-methylmaleate hydratase
   Citraconate + H2O ⇌ D-erythro-3-Methylmalate  (cytosol)
   Genes: cjej:N564_01713 or cje:Cj1716c

15. (2R,3S)-3-methylmalate:NAD+ oxidoreductase, EC 1.1.1.85
   D-erythro-3-Methylmalate + NAD → NADH + CO2 + 2-Oxobutyrate  (cytosol)
   Genes: cje:Cj1718c

16. Acetolactate Synthase, EC 2.2.1.6
   Pyruvate + H+ + 2-Oxobutyrate ⇌ CO2 + 2-Aceto-2-hydroxybutanoate  (cytosol)
   Genes: cje:Cj0575 or cje:Cj0574

Subsystem: Valine, leucine and isoleucine biosynthesis